AGORA2 Bacteroides nov ERR2221300: Unassigned
Organism: Bacteroides nov ERR2221300
4 reactions and 7 genes.

1. Oxaloacetate Decarboxylase (OAADC), EC 1.1.1.38, 1.1.1.40, 4.1.1.-, 4.1.1.3
   proton + Oxaloacetate => Carbon dioxide + Pyruvate  (cytosol)
   Genes: ERR2221300.contigs.RAST.CDS.4005 or (ERR2221300.contigs.RAST.CDS.3735 or ERR2221300.contigs.RAST.CDS.4004) or (ERR2221300.contigs.RAST.CDS.4003 or ERR2221300.contigs.RAST.CDS.3996)

2. ATP:(R)-Glycerate 3-Phosphotransferase Ec:2.7.1.31 (r0339)
   ATP + D-glycerate => 3-Phospho-D-glycerate + ADP + proton  (cytosol)
   Genes: ERR2221300.contigs.RAST.CDS.1001

3. Isocitrate:NADP+ Oxidoreductase (Decarboxylating) Ec:1.1.1.42 (r0422)
   Isocitrate + Nicotinamide adenine dinucleotide phosphate <=> oxalatosuccinate(3-) + proton + Nicotinamide adenine dinucleotide phosphate - reduced  (cytosol)
   Genes: ERR2221300.contigs.RAST.CDS.2118

4. Oxalosuccinate:NADP+ Oxidoreductase (Decarboxylating) Ec:1.1.1.42 (r0082)
   oxalatosuccinate(3-) + proton => 2-Oxoglutarate + Carbon dioxide  (cytosol)
   Genes: ERR2221300.contigs.RAST.CDS.2118

Genes: ERR2221300.contigs.RAST.CDS.4005, ERR2221300.contigs.RAST.CDS.3735, ERR2221300.contigs.RAST.CDS.4004, ERR2221300.contigs.RAST.CDS.4003, ERR2221300.contigs.RAST.CDS.3996, ERR2221300.contigs.RAST.CDS.2118, ERR2221300.contigs.RAST.CDS.1001